adenosylcobinamide-GDP biosynthesis from cobyrinate a,c-diamide in an organism or community that the file does not name
Subsystem of GCA_001077535.2 (dienerlab/2026_strain_course), a genome-scale metabolic model of an organism or community that the file does not name. It holds 3 reactions and 2 genes.

reaction | equation | compartment | EC | gene rule | PMID
adenosylcobyric acid synthase (glutamine-hydrolysing) | 4 H2O + 4 ATP + 4 L-Glutamine + Adenosyl cobyrinate diamide → 4 Phosphate + 4 H+ + 4 ADP + 4 L-Glutamate + Adenosylcobyric acid | cytosol | 6.3.5.10 | CP011968_1_3353 | -
adenosylcobyric acid:(R)-1-aminopropan-2-yl phosphate ligase | ATP + Adenosylcobyric acid + (R)-1-Aminopropan-2-yl phosphate → Phosphate + H+ + ADP + Adenosyl cobinamide phosphate | cytosol | 6.3.1.10 | CP011968_1_3351 | -
adenosylcobyric acid:(R)-1-aminopropan-2-ol ligase (ADP-forming) | ATP + Adenosylcobyric acid + 1-Aminopropan-2-ol → Phosphate + H+ + ADP + Adenosyl cobinamide | cytosol | 6.3.1.10 | CP011968_1_3351 | -

Genes: CP011968_1_3353, CP011968_1_3351